Cofactor and Prosthetic Group Biosynthesis in Escherichia coli str. K-12 substr. MG1655 (part 1 of 2)
Subsystem of leu_ana (SBRG/MetPath), a genome-scale metabolic model of Escherichia coli str. K-12 substr. MG1655. It holds 219 reactions and 179 genes.

1. Acyl-carrier protein synthase (ACPS1), EC 2.7.8.7
   Apoprotein + CoA → Acyl carrier protein + H+ + Adenosine 3',5'-bisphosphate  (cytosol)
   Genes: acpT or acpS

2. 4-amino-4-deoxychorismate synthase (ADCS), EC 2.6.1.85
   Chorismate + L-Glutamine → 4-amino-4-deoxychorismate + L-Glutamate  (cytosol)
   Genes: pabA and pabB

3. 4-aminobenzoate synthase (ADCL), EC 4.1.3.38
   4-amino-4-deoxychorismate → 4-Aminobenzoate + H+ + Pyruvate  (cytosol)
   Genes: pabC

4. Dihydropteroate synthase (DHPS2), EC 2.5.1.15
   4-Aminobenzoate + 6-hydroxymethyl-dihydropterin pyrophosphate → Dihydropteroate + Diphosphate  (cytosol)
   Genes: folP

5. Dihydrofolate synthase (DHFS), EC 6.3.2.12, 6.3.2.17
   ATP + Dihydropteroate + L-Glutamate → ADP + 7,8-Dihydrofolate + H+ + Phosphate  (cytosol)
   Genes: folC

6. Dihydrofolate reductase (DHFR), EC 1.5.1.3
   7,8-Dihydrofolate + H+ + NADPH ⇌ NADP+ + 5,6,7,8-Tetrahydrofolate  (cytosol)
   Genes: folM or folA

7. 1-deoxy-D-xylulose 5-phosphate synthase (DXPS), EC 2.2.1.7
   Glyceraldehyde 3-phosphate + H+ + Pyruvate → CO2 + 1-deoxy-D-xylulose 5-phosphate  (cytosol)
   Genes: dxs

8. 1-deoxy-D-xylulose reductoisomerase (DXPRIi), EC 1.1.1.267
   1-deoxy-D-xylulose 5-phosphate + H+ + NADPH → 2-C-methyl-D-erythritol 4-phosphate + NADP+  (cytosol)
   Genes: dxr

9. 2-C-methyl-D-erythritol 4-phosphate cytidylyltransferase (MEPCT), EC 2.7.7.60
   2-C-methyl-D-erythritol 4-phosphate + CTP + H+ → 4-(cytidine 5'-diphospho)-2-C-methyl-D-erythritol + Diphosphate  (cytosol)
   Genes: ispD

10. 4-(cytidine 5'-diphospho)-2-C-methyl-D-erythritol kinase (CDPMEK), EC 2.7.1.148
   4-(cytidine 5'-diphospho)-2-C-methyl-D-erythritol + ATP → 2-phospho-4-(cytidine 5'-diphospho)-2-C-methyl-D-erythritol + ADP + H+  (cytosol)
   Genes: ispE

11. 2-C-methyl-D-erythritol 2,4-cyclodiphosphate synthase (MECDPS), EC 4.6.1.12
   2-phospho-4-(cytidine 5'-diphospho)-2-C-methyl-D-erythritol → 2-C-methyl-D-erythritol 2,4-cyclodiphosphate + CMP  (cytosol)
   Genes: ispF

12. 2C-methyl-D-erythritol 2,4 cyclodiphosphate dehydratase (MECDPDH5)
   2-C-methyl-D-erythritol 2,4-cyclodiphosphate + 2 Flavodoxin reduced + H+ → 2 Flavodoxin semi oxidized + 1-hydroxy-2-methyl-2-(E)-butenyl 4-diphosphate + H2O  (cytosol)
   Genes: (fldB and ispG) or (fldA and ispG)

13. 1-hydroxy-2-methyl-2-(E)-butenyl 4-diphosphate reductase (dmpp) (DMPPS), EC 1.17.1.2
   H+ + 1-hydroxy-2-methyl-2-(E)-butenyl 4-diphosphate + NADH → Dimethylallyl diphosphate + H2O + NAD+  (cytosol)
   Genes: ispH

14. Dimethylallyltranstransferase (DMATT), EC 2.5.1.1
   Dimethylallyl diphosphate + Isopentenyl diphosphate → Geranyl diphosphate + Diphosphate  (cytosol)
   Genes: ispA

15. Geranyltranstransferase (GRTT), EC 2.5.1.10
   Geranyl diphosphate + Isopentenyl diphosphate → Farnesyl diphosphate + Diphosphate  (cytosol)
   Genes: ispA

16. Heme O synthase (HEMEOS), EC 2.5.1.-
   Farnesyl diphosphate + H2O + Protoheme → Heme O + Diphosphate  (cytosol)
   Genes: cyoE

17. Octaprenyl pyrophosphate synthase (OCTDPS), EC 2.5.1.90
   Farnesyl diphosphate + 5 Isopentenyl diphosphate → All-trans-Octaprenyl diphosphate + 5 Diphosphate  (cytosol)
   Genes: ispB

18. 1,4-dihydroxy-2-naphthoate octaprenyltransferase (DHNAOT4), EC 2.5.1.74
   1,4-Dihydroxy-2-naphthoate + H+ + All-trans-Octaprenyl diphosphate → 2-Demethylmenaquinol 8 + CO2 + Diphosphate  (cytosol)
   Genes: menA

19. S-adenosylmethione:2-demthylmenaquinole methyltransferase (menaquinone 8) (AMMQLT8), EC 2.1.1.163
   2-Demethylmenaquinol 8 + S-Adenosyl-L-methionine → S-Adenosyl-L-homocysteine + H+ + Menaquinol 8  (cytosol)
   Genes: ubiE

20. Hydroxybenzoate octaprenyltransferase (HBZOPT), EC 2.5.1.39
   4-Hydroxybenzoate + All-trans-Octaprenyl diphosphate → 3-Octaprenyl-4-hydroxybenzoate + Diphosphate  (cytosol)
   Genes: ubiA

21. Octaprenyl-hydroxybenzoate decarboxylase (OPHBDC), EC 4.1.1.98
   3-Octaprenyl-4-hydroxybenzoate + H+ → 2-Octaprenylphenol + CO2  (cytosol)
   Genes: ubiD and ubiX

22. 2-Octaprenylphenol hydroxylase (OPHHX)
   2-Octaprenylphenol + 0.5 O2 → 2-Octaprenyl-6-hydroxyphenol  (cytosol)
   Genes: ubiB

23. 2-octaprenyl-6-hydroxyphenol methylase (OHPHM), EC 2.1.1.222
   2-Octaprenyl-6-hydroxyphenol + S-Adenosyl-L-methionine → 2-Octaprenyl-6-methoxyphenol + S-Adenosyl-L-homocysteine + H+  (cytosol)
   Genes: ubiG

24. 2-octaprenyl-6-methoxyphenol hydroxylase (OMPHHX)
   2-Octaprenyl-6-methoxyphenol + 0.5 O2 → 2-Octaprenyl-6-methoxy-1,4-benzoquinol  (cytosol)
   Genes: ubiH

25. 2-Octaprenyl-6-methoxy-benzoquinol methylase (OMBZLM), EC 2.1.1.201
   2-Octaprenyl-6-methoxy-1,4-benzoquinol + S-Adenosyl-L-methionine → 2-Octaprenyl-3-methyl-6-methoxy- 1,4-benzoquinol + S-Adenosyl-L-homocysteine + H+  (cytosol)
   Genes: ubiE

26. 2-Octaprenyl-3-methyl-6-methoxy-1,4-benzoquinol hydroxylase (OMMBLHX)
   2-Octaprenyl-3-methyl-6-methoxy- 1,4-benzoquinol + 0.5 O2 → 2-Octaprenyl-3-methyl-5-hydroxy-6-methoxy-1,4-benzoquinol  (cytosol)
   Genes: ubiF

27. 3-Dimethylubiquinonol 3-methyltransferase (DMQMT), EC 2.1.1.64
   2-Octaprenyl-3-methyl-5-hydroxy-6-methoxy-1,4-benzoquinol + S-Adenosyl-L-methionine → S-Adenosyl-L-homocysteine + H+ + Ubiquinol-8  (cytosol)
   Genes: ubiG

28. 2-Octaprenyl-3-methyl-6-methoxy-1,4-benzoquinol hydroxylase (anaerobic) (OMMBLHX3)
   2-Octaprenyl-3-methyl-6-methoxy- 1,4-benzoquinol + 2 ATP + 3 H2O + NAD+ → 2-Octaprenyl-3-methyl-5-hydroxy-6-methoxy-1,4-benzoquinol + 2 ADP + 3 H+ + NADH + 2 Phosphate  (cytosol)

29. 2-octaprenyl-6-methoxyphenol hydroxylase (anaerobic) (OMPHHX3)
   2-Octaprenyl-6-methoxyphenol + 2 ATP + 3 H2O + NAD+ → 2-Octaprenyl-6-methoxy-1,4-benzoquinol + 2 ADP + 3 H+ + NADH + 2 Phosphate  (cytosol)

30. 2-Octaprenylphenol hydroxylase (anaerobic) (OPHHX3)
   2-Octaprenylphenol + 2 ATP + 3 H2O + NAD+ → 2-Octaprenyl-6-hydroxyphenol + 2 ADP + 3 H+ + NADH + 2 Phosphate  (cytosol)

31. Undecaprenyl diphosphate synthase (UDCPDPS), EC 2.5.1, 2.5.1.31, 2.5.1.
   Farnesyl diphosphate + 8 Isopentenyl diphosphate → 8 Diphosphate + Undecaprenyl diphosphate  (cytosol)
   Genes: ispU

32. Isopentenyl-diphosphate D-isomerase (IPDDI), EC 5.3.3.2
   Isopentenyl diphosphate ⇌ Dimethylallyl diphosphate  (cytosol)
   Genes: idi

33. 1-hydroxy-2-methyl-2-(E)-butenyl 4-diphosphate reductase (ipdp) (IPDPS), EC 1.17.1.2
   H+ + 1-hydroxy-2-methyl-2-(E)-butenyl 4-diphosphate + NADH → H2O + Isopentenyl diphosphate + NAD+  (cytosol)
   Genes: ispH

34. Pyridoxine 5'-phosphate synthase (PDX5PS)
   1-deoxy-D-xylulose 5-phosphate + NAD+ + O-Phospho-4-hydroxy-L-threonine → CO2 + H+ + 2 H2O + NADH + Pyridoxine 5'-phosphate + Phosphate  (cytosol)
   Genes: pdxA and pdxJ

35. Pyridoxine 5'-phosphate oxidase (anaerboic (PDX5PO2)
   NAD+ + Pyridoxine 5'-phosphate → H+ + NADH + Pyridoxal 5'-phosphate  (cytosol)

36. D-alanine transaminase (ALATA_D2)
   D-Alanine + Pyridoxal 5'-phosphate → Pyridoxamine 5'-phosphate + Pyruvate  (cytosol)
   Genes: glyA or ltaE

37. Hypothetical enyme (HYPOE), EC 3.1.3.74
   H2O + Pyridoxamine 5'-phosphate → Phosphate + Pyridoxamine  (cytosol)

38. Pyridoxamine kinase (PYDAMK), EC 2.7.1.35
   ATP + Pyridoxamine → ADP + H+ + Pyridoxamine 5'-phosphate  (cytosol)
   Genes: pdxK

39. Pyridoxamine 5'-phosphate oxidase (PYAM5PO), EC 1.4.3.5
   H2O + O2 + Pyridoxamine 5'-phosphate → Hydrogen peroxide + Ammonium + Pyridoxal 5'-phosphate  (cytosol)
   Genes: pdxH

40. Alanine transaminase (ALATA_L2)
   L-Alanine + Pyridoxal 5'-phosphate → Pyridoxamine 5'-phosphate + Pyruvate  (cytosol)
   Genes: ltaE or glyA

41. Pyridoxal 5-phosphate phosphatase (PYDXPP), EC 3.1.3.74
   H2O + Pyridoxal 5'-phosphate → Phosphate + Pyridoxal  (cytosol)
   Genes: cof or yigL or ybhA

42. Pyridoxal kinase (PYDXK), EC 2.7.1.35
   ATP + Pyridoxal → ADP + H+ + Pyridoxal 5'-phosphate  (cytosol)
   Genes: pdxY or pdxK

43. Pyridoxine 5'-phosphate oxidase (PDX5POi), EC 1.4.3.5
   O2 + Pyridoxine 5'-phosphate → Hydrogen peroxide + Pyridoxal 5'-phosphate  (cytosol)
   Genes: pdxH

44. Pyridoxine 5-phosphate phosphatase (PDXPP), EC 3.1.3.74
   H2O + Pyridoxine 5'-phosphate → Phosphate + Pyridoxine  (cytosol)
   Genes: ybhA

45. Pyridoxine kinase (PYDXNK), EC 2.7.1.35
   ATP + Pyridoxine → ADP + H+ + Pyridoxine 5'-phosphate  (cytosol)
   Genes: pdxK

46. Thiazole phosphate synthesis (THZPSN3)
   ATP + Dehydroglycine + 1-deoxy-D-xylulose 5-phosphate + H+ + IscS with bound sulfur + NADPH → 4-Methyl-5-(2-phosphoethyl)-thiazole + AMP + CO2 + 2 H2O + IscS sulfur acceptor protein + NADP+ + Diphosphate  (cytosol)
   Genes: iscS and thiF and thiH and thiI and thiS

47. Thiamine-phosphate diphosphorylase (TMPPP), EC 2.5.1.3
   2-Methyl-4-amino-5-hydroxymethylpyrimidine diphosphate + 4-Methyl-5-(2-phosphoethyl)-thiazole + H+ → Diphosphate + Thiamin monophosphate  (cytosol)
   Genes: thiE

48. Thiamine-phosphate kinase (TMPK), EC 2.7.4.16
   ATP + Thiamin monophosphate → ADP + Thiamine diphosphate  (cytosol)
   Genes: thiL

49. Thiamin pyrophosphatase (TDP), EC 3.6.1, 3.6.1.-, 3.6.1.15
   H2O + Thiamine diphosphate → H+ + Phosphate + Thiamin monophosphate  (cytosol)
   Genes: nudJ

50. ThDP adenylyl transferase (ThDPAT), EC 2.7.7
   ADP + H+ + Thiamine diphosphate → Adenosine thiamine triphosphate + Phosphate  (cytosol)

51. ISC Cysteine desulfuration (ICYSDS)
   L-Cysteine + IscS sulfur acceptor protein → L-Alanine + IscS with bound sulfur  (cytosol)
   Genes: iscS

52. 8-amino-7-oxononanoate synthase (AOXSr2), EC 2.3.1.47
   L-Alanine + Pimeloyl-[acyl-carrier protein] → 8-Amino-7-oxononanoate + Acyl carrier protein + CO2  (cytosol)
   Genes: bioF

53. Adenosylmethionine-8-amino-7-oxononanoate transaminase (AMAOTr), EC 2.6.1.62
   8-Amino-7-oxononanoate + S-Adenosyl-L-methionine ⇌ S-Adenosyl-4-methylthio-2-oxobutanoate + 7,8-Diaminononanoate  (cytosol)
   Genes: bioA

54. Dethiobiotin synthase (DBTS), EC 6.3.3.3
   ATP + CO2 + 7,8-Diaminononanoate → ADP + Dethiobiotin + 3 H+ + Phosphate  (cytosol)
   Genes: bioD

55. Biotin synthase (BTS5)
   [2Fe-2S] iron-sulfur cluster + S-Adenosyl-L-methionine + Dethiobiotin → [2Fe-1S] desulfurated iron-sulfur cluster + Biotin + 5'-Deoxyadenosine + H+ + L-Methionine  (cytosol)
   Genes: bioB

56. ISC [2Fe-2S] regeneration (I2FE2SR)
   [2Fe-1S] desulfurated iron-sulfur cluster + IscS with bound sulfur + IscU scaffold protein → 4 H+ + IscS sulfur acceptor protein + IscU with bound [2Fe-2S] cluster  (cytosol)
   Genes: iscS and iscU

57. ISC [2Fe-2S] Synthesis II (I2FE2SS2)
   FADH2 + 2 Fe2+ + 2 IscS with bound sulfur + IscU with bound [2Fe-2S] cluster → FAD + 6 H+ + 2 IscS sulfur acceptor protein + IscU with two bound [2Fe-2S] clusters  (cytosol)
   Genes: cyaY and iscS and iscU

58. ISC [4Fe-4S] Reduction (I4FE4SR)
   FADH2 + 2 H+ + IscU with two bound [2Fe-2S] clusters → FAD + IscU with bound [4Fe-4S] cluster  (cytosol)
   Genes: iscU

59. ISC [4Fe-4S] Transfer (I4FE4ST)
   4 H+ + IscU with bound [4Fe-4S] cluster → [4Fe-4S] iron-sulfur cluster + IscU scaffold protein  (cytosol)
   Genes: iscA and iscU

60. Iron-sulfur cluster damage (peroxide, spontaneous) (FESD1s)
   2 [4Fe-4S] iron-sulfur cluster + 2 H+ + Hydrogen peroxide → 2 [3Fe-4S] damaged iron-sulfur cluster + 2 Fe3+ + 2 H2O  (cytosol)
   Genes: none (spontaneous)

61. Iron-sulfur cluster repair (FESR)
   [3Fe-4S] damaged iron-sulfur cluster + Fe2+ → [4Fe-4S] iron-sulfur cluster  (cytosol)
   Genes: ytfE

62. Iron-sulfur cluster damage (nitrous oxide, spontaneous) (FESD2s)
   2 [4Fe-4S] iron-sulfur cluster + 2 H+ + 2 Nitric oxide → 2 [3Fe-4S] damaged iron-sulfur cluster + 2 Fe3+ + H2O + Nitrous oxide  (cytosol)
   Genes: none (spontaneous)

63. Fe(III) reduction (FE3Ri)
   FADH2 + 2 Fe3+ → FAD + 2 Fe2+ + 2 H+  (cytosol)
   Genes: fre

64. Ferrochelatase (FCLT), EC 4.99.1.1
   Fe2+ + Protoporphyrin → 2 H+ + Protoheme  (cytosol)
   Genes: hemH

65. ISC [2Fe-2S] Synthesis (I2FE2SS)
   FADH2 + 2 Fe2+ + 2 IscS with bound sulfur + IscU scaffold protein → FAD + 6 H+ + 2 IscS sulfur acceptor protein + IscU with bound [2Fe-2S] cluster  (cytosol)
   Genes: cyaY and iscS and iscU

66. ISC [2Fe-2S] Transfer (I2FE2ST)
   4 H+ + IscU with bound [2Fe-2S] cluster → [2Fe-2S] iron-sulfur cluster + IscU scaffold protein  (cytosol)
   Genes: iscA and iscU

67. SUF [2Fe-2S] Synthesis (S2FE2SS)
   ATP + FADH2 + 2 Fe2+ + H2O + SufBCD scaffold complex + 2 SufSE with bound sulfur → ADP + FAD + 7 H+ + Phosphate + SufBCD with bound [2Fe-2S] cluster + 2 SufSE sulfur acceptor complex  (cytosol)
   Genes: cyaY and sufB and sufC and sufD and sufE and sufS

68. SUF [2Fe-2S] Synthesis II (S2FE2SS2)
   ATP + FADH2 + 2 Fe2+ + H2O + SufBCD with bound [2Fe-2S] cluster + 2 SufSE with bound sulfur → ADP + FAD + 7 H+ + Phosphate + SufBCD with two bound [2Fe-2S] clusters + 2 SufSE sulfur acceptor complex  (cytosol)
   Genes: cyaY and sufB and sufC and sufD and sufE and sufS

69. SUF [4Fe-4S] Reduction (S4FE4SR)
   FADH2 + 2 H+ + SufBCD with two bound [2Fe-2S] clusters → FAD + SufBCD with bound [4Fe-4S] cluster  (cytosol)
   Genes: sufB and sufC and sufD

70. SUF [4Fe-4S] Transfer (S4FE4ST)
   4 H+ + SufBCD with bound [4Fe-4S] cluster → [4Fe-4S] iron-sulfur cluster + SufBCD scaffold complex  (cytosol)
   Genes: sufA and sufB and sufC and sufD

71. Lipoate synthase (LIPOS)
   [4Fe-4S] iron-sulfur cluster + 2 S-Adenosyl-L-methionine + H+ + NAD+ + Octanoate (protein bound) → [2Fe-2S] iron-sulfur cluster + 2 5'-Deoxyadenosine + 2 Fe2+ + Lipoate (protein bound) + 2 L-Methionine + NADH  (cytosol)
   Genes: lipA

72. 5'-deoxyadenosine nuclosidase (5DOAN)
   5'-Deoxyadenosine + H2O → 5'-deoxyribose + Adenine  (cytosol)
   Genes: mtn

73. Sirohydrochlorin ferrochelatase (SHCHF), EC 4.99.1.4
   Fe2+ + Sirohydrochlorin → 3 H+ + Siroheme  (cytosol)
   Genes: cysG

74. SUF [2Fe-2S] regeneration (S2FE2SR)
   [2Fe-1S] desulfurated iron-sulfur cluster + ATP + H2O + SufBCD scaffold complex + SufSE with bound sulfur → ADP + 5 H+ + Phosphate + SufBCD with bound [2Fe-2S] cluster + SufSE sulfur acceptor complex  (cytosol)
   Genes: sufB and sufC and sufD and sufE and sufS

75. SUF [2Fe-2S] Transfer (S2FE2ST)
   4 H+ + SufBCD with bound [2Fe-2S] cluster → [2Fe-2S] iron-sulfur cluster + SufBCD scaffold complex  (cytosol)
   Genes: sufA and sufB and sufC and sufD

76. SUF Cysteine desulfuration (SCYSDS)
   L-Cysteine + SufSE sulfur acceptor complex → L-Alanine + SufSE with bound sulfur  (cytosol)
   Genes: sufE and sufS

77. MoaD sulfuration (nadh, assumed) (MOADSUx)
   IscS with bound sulfur + MoaD Protein with bound AMP + NADH → AMP + IscS sulfur acceptor protein + MoaD Protein with thiocarboxylate + NAD+  (cytosol)
   Genes: iscS and moaD

78. Molybdopterin synthase (MPTS)
   Cyclic pyranopterin monophosphate + Cu2+ + 2 MoaD Protein with thiocarboxylate → 5 H+ + 2 MoaD Protein with carboxylate + Molybdopterin  (cytosol)
   Genes: moaD and moaE

79. Molybdopterin synthase sulfurylase (MPTSS)
   ATP + H+ + MoaD Protein with carboxylate → MoaD Protein with bound AMP + Diphosphate  (cytosol)
   Genes: moeB

80. Molybdopterin adenylyltransferase (MPTAT), EC 2.7.7.75
   ATP + H+ + Molybdopterin → Adenylated molybdopterin + Diphosphate  (cytosol)
   Genes: mog

81. Bis-molybdenum cofactor synthase (BMOCOS)
   Molybdenum cofactor + Adenylated molybdopterin → AMP + Bis-molybdenum cofactor + Cu2+  (cytosol)
   Genes: moeA

82. Bis-molybdopterin guanine dinucleotide synthase (single GDP) (BMOGDS1)
   Bis-molybdenum cofactor + GTP + H+ → Bis-molybdopterin mono-guanine dinucleotide + Diphosphate  (cytosol)
   Genes: mobA or (mobA and mobB)

83. Bis-molybdopterin guanine dinucleotide synthase (BMOGDS2)
   Bis-molybdopterin mono-guanine dinucleotide + GTP + H+ → Bis-molybdopterin guanine dinucleotide + Diphosphate  (cytosol)
   Genes: mobA or (mobA and mobB)

84. Tungsten bispterin cofactor synthase (BWCOS)
   Adenylated molybdopterin + Tungsten binding cofactor → AMP + Tungsten bispterin cofactor + Cu2+  (cytosol)
   Genes: moeA

85. Tungsten bispterin guanine dinucleotide synthase (single GDP) (BWCOGDS1)
   Tungsten bispterin cofactor + GTP + H+ → Tungsten bispterin cofactor mono-guanine dinucleotide + Diphosphate  (cytosol)
   Genes: mobA or (mobA and mobB)

86. Tungsten bispterin guanine dinucleotide synthase (BWCOGDS2)
   Tungsten bispterin cofactor mono-guanine dinucleotide + GTP + H+ → Tungsten bispterin cofactor guanine dinucleotide + Diphosphate  (cytosol)
   Genes: mobA or (mobA and mobB)

87. Molybdenum cofactor synthase (MOCOS)
   2 H+ + Molybdate + Adenylated molybdopterin → AMP + Cu2+ + H2O + Molybdenum cofactor  (cytosol)
   Genes: moeA

88. Molybdopterin cytidine dinucleotide synthase (MOCDS)
   CTP + H+ + Molybdenum cofactor → Molybdopterin cytosine dinucleotide + Diphosphate  (cytosol)
   Genes: mocA

89. Molybdopterin guanine dinucleotide synthase (MOGDS)
   GTP + H+ + Molybdenum cofactor → Molybdopterin guanine dinucleotide + Diphosphate  (cytosol)
   Genes: mobA or (mobA and mobB)

90. Tungsten pterin cofactor synthase (WCOS)
   2 H+ + Adenylated molybdopterin + Tungstate → AMP + Cu2+ + H2O + Tungsten binding cofactor  (cytosol)
   Genes: moeA

91. Gamma-glutamylcysteine synthetase (GLUCYS), EC 6.3.2.2
   ATP + L-Cysteine + L-Glutamate → ADP + Gamma-L-Glutamyl-L-cysteine + H+ + Phosphate  (cytosol)
   Genes: gshA

92. Glutathione synthetase (GTHS), EC 6.3.2.3
   ATP + Gamma-L-Glutamyl-L-cysteine + Glycine → ADP + Reduced glutathione + H+ + Phosphate  (cytosol)
   Genes: gshB

93. Formaldehyde glutathione ligase (spontaneous) (FALGTHLs), EC 4.4.1.22
   Formaldehyde + Reduced glutathione ⇌ Hydroxymethylglutathione  (cytosol)
   Genes: none (spontaneous)

94. Formaldehyde dehydrogenase (FALDH2), EC 1.1.1, 1.1.1.284
   Hydroxymethylglutathione + NAD+ ⇌ S-Formylglutathione + H+ + NADH  (cytosol)
   Genes: frmA

95. S-Formylglutathione hydralase (SFGTHi), EC 3.1.2.12
   S-Formylglutathione + H2O → Formate + Reduced glutathione + H+  (cytosol)
   Genes: yeiG or frmB

96. Glutathione oxidoreductase (GTHOr), EC 1.8.1.7
   Oxidized glutathione + H+ + NADPH ⇌ 2 Reduced glutathione + NADP+  (cytosol)
   Genes: gor

97. Glutamyl-tRNA synthetase (GLUTRS), EC 6.1.1, 6.1.1.17, 6.1.1.24
   ATP + L-Glutamate + TRNA (Glu) → AMP + L-Glutamyl-tRNA(Glu) + Diphosphate  (cytosol)
   Genes: gltX

98. Glutamyl-tRNA reductase (GLUTRR), EC 1.2.1.70
   L-Glutamyl-tRNA(Glu) + H+ + NADPH → L-Glutamate 1-semialdehyde + NADP+ + TRNA (Glu)  (cytosol)
   Genes: hemA

99. Glutamate-1-semialdehyde aminotransferase (G1SAT), EC 5.4.3.8
   L-Glutamate 1-semialdehyde ⇌ 5-Amino-4-oxopentanoate  (cytosol)
   Genes: hemL

100. Porphobilinogen synthase (PPBNGS), EC 4.2.1.24
   2 5-Amino-4-oxopentanoate → H+ + 2 H2O + Porphobilinogen  (cytosol)
   Genes: hemB

101. Hydroxymethylbilane synthase (HMBS), EC 2.5.1.61, 4.3.1.8
   H2O + 4 Porphobilinogen → Hydroxymethylbilane + 4 Ammonium  (cytosol)
   Genes: hemC

102. Uroporphyrinogen-III synthase (UPP3S), EC 4.2.1.75
   Hydroxymethylbilane → H2O + Uroporphyrinogen III  (cytosol)
   Genes: hemD

103. Uroporphyrinogen methyltransferase (UPP3MT), EC 2.1.1.107
   2 S-Adenosyl-L-methionine + Uroporphyrinogen III → 2 S-Adenosyl-L-homocysteine + Dihydrosirohydrochlorin + H+  (cytosol)
   Genes: hemX or cysG

104. Sirohydrochlorin dehydrogenase (NAD) (SHCHD2), EC 1.3.1.76
   Dihydrosirohydrochlorin + NAD+ → H+ + NADH + Sirohydrochlorin  (cytosol)
   Genes: cysG

105. Uroporphyrinogen decarboxylase (uroporphyrinogen III) (UPPDC1), EC 4.1.1.37
   4 H+ + Uroporphyrinogen III → 4 CO2 + Coproporphyrinogen III  (cytosol)
   Genes: hemE